# Biosynthesis of secondary metabolites - Rhodococcus qingshengii (part 3 of 3)
KEGG pathway rqi01110
Organism: Rhodococcus qingshengii (Prokaryotes > Bacteria > Actinomycetota > Rhodococcus)
Projected from a reference pathway through KEGG orthologs, so not all of it need apply to this organism.

Further reactions:
  D-Ribulose 5-phosphate <=> D-Xylulose 5-phosphate (R01529, EC 5.1.3.1). Catalysed by ribulose-phosphate 3-epimerase: rpe (C1M55_15045).
  2-Polyprenyl-6-methoxy-1,4-benzoquinone <=> 2-Polyprenyl-3-methyl-6-methoxy-1,4-benzoquinone. 2-Polyprenyl-6-methoxy-1,4-benzoquinone + S-Adenosyl-L-methionine <=> 2-Polyprenyl-3-methyl-6-methoxy-1,4-benzoquinone + S-Adenosyl-L-homocysteine (R08774). Catalysed by demethylmenaquinone methyltransferase / 2-methoxy-6-polyprenyl-1,4-benzoquinol methylase: C1M55_08625.
  D-Fructose 6-phosphate <=> D-Fructose 1,6-bisphosphate. ATP + D-Fructose 6-phosphate <=> ADP + D-Fructose 1,6-bisphosphate (R00756, EC 2.7.1.11). Catalysed by ATP-dependent phosphofructokinase / diphosphate-dependent phosphofructokinase: C1M55_12465.
  D-Fructose 1,6-bisphosphate <=> Glycerone phosphate + D-Glyceraldehyde 3-phosphate (R01068, EC 4.1.2.13). Catalysed by fructose-bisphosphate aldolase, class II: C1M55_07165.
  D-Glyceraldehyde 3-phosphate <=> Glycerone phosphate (R01015, EC 5.3.1.1). Catalysed by triosephosphate isomerase (TIM): C1M55_15105.
  D-Glyceraldehyde 3-phosphate <=> 3-Phospho-D-glyceroyl phosphate. D-Glyceraldehyde 3-phosphate + Orthophosphate + NAD+ <=> 3-Phospho-D-glyceroyl phosphate + NADH + H+ (R01061, EC 1.2.1.12). Catalysed by glyceraldehyde 3-phosphate dehydrogenase (phosphorylating): gap (C1M55_15095).
  D-Glyceraldehyde 3-phosphate + D-Fructose 6-phosphate <=> D-Erythrose 4-phosphate + D-Xylulose 5-phosphate. D-Fructose 6-phosphate + D-Glyceraldehyde 3-phosphate <=> D-Erythrose 4-phosphate + D-Xylulose 5-phosphate (R01067, EC 2.2.1.1). Catalysed by transketolase: C1M55_15180.
  D-Glyceraldehyde 3-phosphate + Sedoheptulose 7-phosphate <=> D-Xylulose 5-phosphate + D-Ribose 5-phosphate. Sedoheptulose 7-phosphate + D-Glyceraldehyde 3-phosphate <=> D-Ribose 5-phosphate + D-Xylulose 5-phosphate (R01641, EC 2.2.1.1). Catalysed by transketolase: C1M55_15180.
  D-Ribose 5-phosphate <=> 5-Phospho-alpha-D-ribose 1-diphosphate. ATP + D-Ribose 5-phosphate <=> AMP + 5-Phospho-alpha-D-ribose 1-diphosphate (R01049, EC 2.7.6.1). Catalysed by ribose-phosphate pyrophosphokinase: C1M55_21705.
  D-Ribose 5-phosphate <=> D-Ribulose 5-phosphate (R01056, EC 5.3.1.6). Catalysed by ribose 5-phosphate isomerase B: C1M55_18835.
  D-Glyceraldehyde 3-phosphate + Sedoheptulose 7-phosphate <=> D-Erythrose 4-phosphate + D-Fructose 6-phosphate. Sedoheptulose 7-phosphate + D-Glyceraldehyde 3-phosphate <=> D-Erythrose 4-phosphate + D-Fructose 6-phosphate (R08575, EC 2.2.1.2). Catalysed by transaldolase: tal (C1M55_15175).
  D-Fructose 6-phosphate <=> D-Fructose 1,6-bisphosphate. D-Fructose 1,6-bisphosphate + H2O <=> D-Fructose 6-phosphate + Orthophosphate (R00762, EC 3.1.3.11). Catalysed by fructose-1,6-bisphosphatase II: glpX (C1M55_20915).
  D-Fructose 6-phosphate <=> D-Fructose 1,6-bisphosphate. Diphosphate + D-Fructose 6-phosphate <=> Orthophosphate + D-Fructose 1,6-bisphosphate (R00764, EC 2.7.1.90). Catalysed by ATP-dependent phosphofructokinase / diphosphate-dependent phosphofructokinase: C1M55_12465.
  L-2-Aminoadipate <=> 2-Oxoadipate. L-2-Aminoadipate + 2-Oxoglutarate <=> 2-Oxoadipate + L-Glutamate (R01939, EC 2.6.1.39). Catalysed by 2-aminoadipate transaminase: C1M55_10585.
  2-Oxoadipate <=> Glutaryl-CoA. 2-Oxoadipate + CoA + NAD+ <=> Glutaryl-CoA + CO2 + NADH + H+ (R01933, EC 1.2.1.-). Catalysed by dihydrolipoyl dehydrogenase: lpdA; 2-oxoglutarate dehydrogenase E2 component (dihydrolipoamide succinyltransferase): C1M55_25415.
  Glutaryl-CoA <=> Crotonoyl-CoA. Glutaryl-CoA + Electron-transferring flavoprotein <=> Crotonoyl-CoA + Reduced electron-transferring flavoprotein + CO2 (R02488, EC 1.3.8.6). Catalysed by glutaryl-CoA dehydrogenase: C1M55_24690.
  Indole <=> L-Tryptophan. L-Serine + Indole <=> L-Tryptophan + H2O (R00674, EC 4.2.1.20). Catalysed by tryptophan synthase alpha chain: C1M55_16685; tryptophan synthase beta chain: trpB; tryptophan synthase beta chain: C1M55_04310.
  Urea <=> Urea-1-carboxylate. ATP + Urea + HCO3- <=> ADP + Orthophosphate + Urea-1-carboxylate (R00774, EC 6.3.4.6). Catalysed by urea/guanidine carboxylase: C1M55_14720.
  Urea-1-carboxylate <=> CO2. Urea-1-carboxylate + H2O <=> 2 CO2 + 2 Ammonia (R00005, EC 3.5.1.54). Catalysed by allophanate hydrolase: atzF (C1M55_07820).
  L-Arginine <=> L-Citrulline. L-Arginine + H2O <=> L-Citrulline + Ammonia (R00552, EC 3.5.3.6). Catalysed by arginine deiminase: arcA (C1M55_22045).
  Agmatine <=> N-Carbamoylputrescine. Agmatine + H2O <=> N-Carbamoylputrescine + Ammonia (R01416, EC 3.5.3.12). Catalysed by agmatine deiminase: C1M55_22245, C1M55_28980.
  Propanoyl-CoA <=> (S)-Methylmalonyl-CoA. ATP + Propanoyl-CoA + HCO3- <=> ADP + Orthophosphate + (S)-Methylmalonyl-CoA (R01859, EC 6.4.1.3). Catalysed by propionyl-CoA carboxylase alpha subunit: C1M55_08885; acetyl-CoA/propionyl-CoA/long-chain acyl-CoA carboxylase, biotin carboxylase, biotin carboxyl carrier protein: C1M55_06175, C1M55_10790; acetyl-CoA/propionyl-CoA carboxylase carboxyl transferase subunit: C1M55_18110; propionyl-CoA/long-chain acyl-CoA carboxylase carboxyl transferase subunit: C1M55_10840.
  Prephenate <=> 3-(4-Hydroxyphenyl)pyruvate. Prephenate + NAD+ <=> 3-(4-Hydroxyphenyl)pyruvate + CO2 + NADH + H+ (R01728, EC 1.3.1.12). Catalysed by prephenate dehydrogenase: C1M55_01655.
  Isocitrate <=> Oxalosuccinate. Isocitrate + NADP+ <=> Oxalosuccinate + NADPH + H+ (R01899, EC 1.1.1.42). Catalysed by isocitrate dehydrogenase: C1M55_10125.
  Oxalosuccinate <=> 2-Oxoglutarate. Oxalosuccinate <=> 2-Oxoglutarate + CO2 (R00268, EC 1.1.1.42). Catalysed by isocitrate dehydrogenase: C1M55_10125.
  (S)-Malate <=> Oxaloacetate. (S)-Malate + Quinone <=> Oxaloacetate + Hydroquinone (R00361, EC 1.1.5.4). Catalysed by malate dehydrogenase (quinone): C1M55_13185, mqo (C1M55_26710).
  (S)-Malate <=> Fumarate. (S)-Malate <=> Fumarate + H2O (R01082, EC 4.2.1.2). Catalysed by fumarate hydratase, class I: C1M55_20780; fumarate hydratase, class II: aspA (C1M55_20920).
  D-Glucose 1-phosphate <=> alpha-D-Glucose 6-phosphate (R00959, EC 5.4.2.2). Catalysed by phosphoglucomutase: C1M55_11860.
  alpha-D-Glucose 6-phosphate <=> beta-D-Glucose 6-phosphate (R02739, EC 5.3.1.9). Catalysed by glucose-6-phosphate isomerase: C1M55_22340.
  beta-D-Glucose 6-phosphate <=> D-Glucono-1,5-lactone 6-phosphate. beta-D-Glucose 6-phosphate + NADP+ <=> D-Glucono-1,5-lactone 6-phosphate + NADPH + H+ (R02736, EC 1.1.1.363, 1.1.1.49). Catalysed by glucose-6-phosphate 1-dehydrogenase: C1M55_15170.
  D-Glucono-1,5-lactone 6-phosphate <=> 6-Phospho-D-gluconate. D-Glucono-1,5-lactone 6-phosphate + H2O <=> 6-Phospho-D-gluconate (R02035, EC 3.1.1.31). Catalysed by 6-phosphogluconolactonase: pgl (C1M55_15160).
  6-Phospho-D-gluconate <=> D-Ribulose 5-phosphate. 6-Phospho-D-gluconate + NADP+ <=> D-Ribulose 5-phosphate + CO2 + NADPH + H+ (R01528, EC 1.1.1.44). Catalysed by 6-phosphogluconate dehydrogenase: gnd (C1M55_00015), C1M55_15470.
  6-Phospho-D-gluconate <=> D-Ribulose 5-phosphate. 6-Phospho-D-gluconate + NAD+ <=> D-Ribulose 5-phosphate + CO2 + NADH + H+ (R10221, EC 1.1.1.343). Catalysed by 6-phosphogluconate dehydrogenase: gnd, C1M55_15470.
  beta-D-Glucose 6-phosphate <=> D-Glucono-1,5-lactone 6-phosphate. beta-D-Glucose 6-phosphate + NAD+ <=> D-Glucono-1,5-lactone 6-phosphate + NADH + H+ (R10907, EC 1.1.1.363). Catalysed by glucose-6-phosphate 1-dehydrogenase: C1M55_15170.
  alpha-D-Glucose 6-phosphate <=> beta-D-Fructose 6-phosphate (R02740, EC 5.3.1.9). Catalysed by glucose-6-phosphate isomerase: C1M55_22340.
  alpha-D-Glucose 6-phosphate <=> D-Fructose 6-phosphate (R13199, EC 5.3.1.9). Catalysed by glucose-6-phosphate isomerase: C1M55_22340.
  D-Glucose 1-phosphate <=> D-Glucose 6-phosphate (R08639, EC 5.4.2.2). Catalysed by phosphoglucomutase: C1M55_11860.
  D-Glucose 6-phosphate <=> D-Glucose. ATP + D-Glucose <=> ADP + D-Glucose 6-phosphate (R00299, EC 2.7.1.2). Catalysed by glucokinase: C1M55_04710, C1M55_05450, C1M55_17630.
  D-Glucono-1,5-lactone <=> D-Gluconic acid. D-Glucono-1,5-lactone + H2O <=> D-Gluconic acid (R01519, EC 3.1.1.17). Catalysed by gluconolactonase: C1M55_30530.
  D-Gluconic acid <=> 6-Phospho-D-gluconate. ATP + D-Gluconic acid <=> ADP + 6-Phospho-D-gluconate (R01737, EC 2.7.1.12). Catalysed by gluconokinase: C1M55_01480, C1M55_26795.
  D-Glucose 6-phosphate <=> D-Fructose 6-phosphate (R00771, EC 5.3.1.9). Catalysed by glucose-6-phosphate isomerase: C1M55_22340.
  D-Glucose 6-phosphate <=> 1D-myo-Inositol 3-phosphate (R07324, EC 5.5.1.4). Catalysed by myo-inositol-1-phosphate synthase: C1M55_29945.
  1D-myo-Inositol 3-phosphate <=> myo-Inositol. 1D-myo-Inositol 3-phosphate + H2O <=> myo-Inositol + Orthophosphate (R01187, EC 3.1.3.25). Catalysed by myo-inositol-1(or 4)-monophosphatase: C1M55_14205, C1M55_16960.
  myo-Inositol <=> 2,4,6/3,5-Pentahydroxycyclohexanone. myo-Inositol + NAD+ <=> 2,4,6/3,5-Pentahydroxycyclohexanone + NADH + H+ (R01183, EC 1.1.1.18). Catalysed by myo-inositol 2-dehydrogenase / D-chiro-inositol 1-dehydrogenase: C1M55_04700, C1M55_10180, C1M55_10255, C1M55_10290.
  Starch <=> D-Glucose 1-phosphate. Starch + Orthophosphate <=> Amylose + D-Glucose 1-phosphate (R02111, EC 2.4.1.1). Catalysed by glycogen phosphorylase: C1M55_19280.
  alpha,alpha-Trehalose <=> D-Glucose. alpha,alpha-Trehalose + H2O <=> 2 D-Glucose (R00010, EC 3.2.1.28). Catalysed by alpha,alpha-trehalase: C1M55_18530.
  L-Homoserine <=> O-Succinyl-L-homoserine. Succinyl-CoA + L-Homoserine <=> CoA + O-Succinyl-L-homoserine (R01777, EC 2.3.1.46). Catalysed by homoserine O-acetyltransferase/O-succinyltransferase: C1M55_10115.
  O-Succinyl-L-homoserine <=> Succinate + L-Cystathionine. O-Succinyl-L-homoserine + L-Cysteine <=> L-Cystathionine + Succinate (R03260, EC 2.5.1.48). Catalysed by cystathionine gamma-synthase: C1M55_21045.
  Succinate <=> Succinyl-CoA. ATP + Succinate + CoA <=> ADP + Orthophosphate + Succinyl-CoA (R00405, EC 6.2.1.5). Catalysed by succinyl-CoA synthetase alpha subunit: C1M55_22305; succinyl-CoA synthetase beta subunit: C1M55_22310.
  Succinate <=> Fumarate. Quinone + Succinate <=> Hydroquinone + Fumarate (R02164, EC 1.3.5.1). Catalysed by succinate dehydrogenase flavoprotein subunit: C1M55_10310, sdhA (C1M55_27885); succinate dehydrogenase iron-sulfur subunit: C1M55_10305, C1M55_27890; succinate dehydrogenase cytochrome b subunit: sdhC (C1M55_10320), C1M55_27880; succinate dehydrogenase membrane anchor subunit: C1M55_10315.
  Succinate <=> Succinyl-CoA. Succinyl-CoA + Acetate <=> Acetyl-CoA + Succinate (R10343, EC 2.8.3.18). Catalysed by succinyl-CoA:acetate CoA-transferase: C1M55_28550.
  L-Threonine <=> Glycine. L-Threonine <=> Glycine + Acetaldehyde (R00751, EC 4.1.2.48). Catalysed by threonine aldolase: C1M55_28665.
  L-Threonine <=> 2-Oxobutanoate. L-Threonine <=> 2-Oxobutanoate + Ammonia (R00996, EC 4.3.1.19). Catalysed by threonine dehydratase: C1M55_09920, C1M55_17365, C1M55_21040, C1M55_27505.
  beta-Citronellol <=> (R)-(+)-Citronellal. beta-Citronellol + NAD+ <=> (R)-(+)-Citronellal + NADH + H+ (R10125, EC 1.1.1.-). Catalysed by citronellol/citronellal dehydrogenase: C1M55_02255, C1M55_26815.
  Penicillin <=> Penicilloic acid. Penicillin + H2O <=> Penicilloic acid (R06363, EC 3.5.2.6). Catalysed by beta-lactamase class A: C1M55_04960.
  Fe-coproporphyrin III <=> Coproporphyrin III. Fe-coproporphyrin III + 2 H+ <=> Coproporphyrin III + Fe2+ (R11329, EC 4.99.1.9). Catalysed by protoporphyrin/coproporphyrin ferrochelatase: C1M55_15340.
  Aminofructose 6-phosphate <=> Iminoerythrose 4-phosphate. Aminofructose 6-phosphate + D-Ribose 5-phosphate <=> Iminoerythrose 4-phosphate + Sedoheptulose 7-phosphate (R06590, EC 2.2.1.1). Catalysed by transketolase: C1M55_15180.
  AMP <=> ADP. ATP + AMP <=> 2 ADP (R00127, EC 2.7.4.3). Catalysed by adenylate kinase: C1M55_09480.
  IMP <=> 1-(5'-Phosphoribosyl)-5-formamido-4-imidazolecarboxamide. IMP + H2O <=> 1-(5'-Phosphoribosyl)-5-formamido-4-imidazolecarboxamide (R01127, EC 3.5.4.10). Catalysed by phosphoribosylaminoimidazolecarboxamide formyltransferase / IMP cyclohydrolase: purH (C1M55_22280).
  IMP <=> Xanthosine 5'-phosphate. IMP + NAD+ + H2O <=> Xanthosine 5'-phosphate + NADH + H+ (R01130, EC 1.1.1.205). Catalysed by IMP dehydrogenase: C1M55_09730, C1M55_09735.
  Xanthosine 5'-phosphate <=> Xanthine. Xanthosine 5'-phosphate + Diphosphate <=> Xanthine + 5-Phospho-alpha-D-ribose 1-diphosphate (R02142, EC 2.4.2.8). Catalysed by hypoxanthine phosphoribosyltransferase: hpt (C1M55_03470).
  Xanthosine 5'-phosphate <=> Xanthosine. Xanthosine 5'-phosphate + H2O <=> Xanthosine + Orthophosphate (R02719, EC 3.1.3.5). Catalysed by 5'-nucleotidase: C1M55_01560, C1M55_07250; 5'-nucleotidase: C1M55_07360.
  Xanthosine <=> Xanthine. Xanthosine + H2O <=> Xanthine + D-Ribose (R02143, EC 3.2.2.1). Catalysed by purine nucleosidase: C1M55_15420.
  Xanthosine <=> Xanthine. Xanthosine + Orthophosphate <=> Xanthine + alpha-D-Ribose 1-phosphate (R02297, EC 2.4.2.1). Catalysed by purine-nucleoside phosphorylase: C1M55_10460.
  L-Asparagine <=> L-Aspartate. L-Asparagine + H2O <=> L-Aspartate + Ammonia (R00485, EC 3.5.1.1). Catalysed by L-asparaginase: C1M55_28775.
  Sulfate <=> Adenylyl sulfate. ATP + Sulfate <=> Diphosphate + Adenylyl sulfate (R00529, EC 2.7.7.4). Catalysed by bifunctional enzyme CysN/CysC: cysC (C1M55_00660), C1M55_08370, cysC (C1M55_19540); sulfate adenylyltransferase subunit 1: C1M55_18485; sulfate adenylyltransferase subunit 2: C1M55_00665, C1M55_08365, C1M55_18480, C1M55_19545.
  L-Asparagine <=> L-Aspartate. ATP + L-Aspartate + L-Glutamine + H2O <=> AMP + Diphosphate + L-Asparagine + L-Glutamate (R00578, EC 6.3.5.4). Catalysed by asparagine synthase (glutamine-hydrolysing): asnB (C1M55_17740).
  N-Acetylornithine <=> L-Ornithine. N-Acetylornithine + H2O <=> Acetate + L-Ornithine (R00669, EC 3.5.1.16). Catalysed by acetylornithine deacetylase: argE (C1M55_02015).
  (S)-Lactate <=> Pyruvate. (S)-Lactate + NAD+ <=> Pyruvate + NADH + H+ (R00703, EC 1.1.1.27). Catalysed by L-lactate dehydrogenase: C1M55_20815.
  Ethanol <=> Acetaldehyde. Ethanol + NADP+ <=> Acetaldehyde + NADPH + H+ (R00746, EC 1.1.1.2). Catalysed by alcohol dehydrogenase (NADP+): C1M55_07990.
  Ethanol <=> Acetaldehyde. Ethanol + NAD+ <=> Acetaldehyde + NADH + H+ (R00754, EC 1.1.1.1). Catalysed by S-(hydroxymethyl)glutathione dehydrogenase / alcohol dehydrogenase: C1M55_18125; alcohol dehydrogenase, propanol-preferring: C1M55_12475, C1M55_29005.
  5-Phosphoribosylamine <=> 5-Phospho-alpha-D-ribose 1-diphosphate. 5-Phosphoribosylamine + Diphosphate + L-Glutamate <=> L-Glutamine + 5-Phospho-alpha-D-ribose 1-diphosphate + H2O (R01072, EC 2.4.2.14). Catalysed by amidophosphoribosyltransferase: C1M55_24600.
  L-Leucine <=> 4-Methyl-2-oxopentanoate. L-Leucine + 2-Oxoglutarate <=> 4-Methyl-2-oxopentanoate + L-Glutamate (R01090, EC 2.6.1.42). Catalysed by branched-chain amino acid aminotransferase: C1M55_17790.
  Butanoyl-CoA <=> Crotonoyl-CoA. Butanoyl-CoA + FAD <=> FADH2 + Crotonoyl-CoA (R01175, EC 1.3.3.6, 1.3.8.7). Catalysed by acyl-CoA oxidase: C1M55_08415; acyl-CoA dehydrogenase: C1M55_01070, C1M55_02345, C1M55_05915, C1M55_08875, C1M55_11400, C1M55_13255, C1M55_18980, C1M55_21670, C1M55_23440, C1M55_24945, C1M55_25400, C1M55_26425, C1M55_27670.
  alpha-D-Glucose <=> beta-D-Glucose (R01602, EC 5.1.3.3). Catalysed by aldose 1-epimerase: C1M55_23215.
  beta-D-Glucose <=> beta-D-Glucose 6-phosphate. ATP + beta-D-Glucose <=> ADP + beta-D-Glucose 6-phosphate (R01600, EC 2.7.1.2). Catalysed by glucokinase: C1M55_04710, C1M55_05450, C1M55_17630.
  beta-D-Glucose <=> beta-D-Glucose 6-phosphate. Polyphosphate + beta-D-Glucose <=> Polyphosphate + beta-D-Glucose 6-phosphate (R02187, EC 2.7.1.63). Catalysed by polyphosphate glucokinase: C1M55_14200.
  Apo-[acyl-carrier protein] <=> Acyl-carrier protein. CoA + Apo-[acyl-carrier protein] <=> Adenosine 3',5'-bisphosphate + Acyl-carrier protein (R01625, EC 2.7.8.7). Catalysed by holo-[acyl-carrier protein] synthase: C1M55_19190, C1M55_21680.
  alpha-D-Glucose <=> alpha-D-Glucose 6-phosphate. ATP + alpha-D-Glucose <=> ADP + alpha-D-Glucose 6-phosphate (R01786, EC 2.7.1.2). Catalysed by glucokinase: C1M55_04710, C1M55_05450, C1M55_17630.
  (S)-3-Hydroxybutanoyl-CoA <=> Acetoacetyl-CoA. (S)-3-Hydroxybutanoyl-CoA + NAD+ <=> Acetoacetyl-CoA + NADH + H+ (R01975, EC 1.1.1.35). Catalysed by 3-hydroxyacyl-CoA dehydrogenase: C1M55_28915; 3-hydroxyacyl-CoA dehydrogenase / enoyl-CoA hydratase / 3-hydroxybutyryl-CoA epimerase: C1M55_02160.
  alpha-D-Glucose <=> alpha-D-Glucose 6-phosphate. Polyphosphate + alpha-D-Glucose <=> Polyphosphate + alpha-D-Glucose 6-phosphate (R02189, EC 2.7.1.63). Catalysed by polyphosphate glucokinase: C1M55_14200.
  N-Acetylornithine <=> N-Acetyl-L-glutamate 5-semialdehyde. N-Acetylornithine + 2-Oxoglutarate <=> N-Acetyl-L-glutamate 5-semialdehyde + L-Glutamate (R02283, EC 2.6.1.11). Catalysed by acetylornithine/N-succinyldiaminopimelate aminotransferase: C1M55_16390.
  Prunasin <=> Mandelonitrile. Prunasin + H2O <=> Mandelonitrile + D-Glucose (R02558, EC 3.2.1.21). Catalysed by beta-glucosidase: C1M55_18785; beta-glucosidase: C1M55_14415, C1M55_17010.
  Long-chain alcohol <=> Wax ester. Long-chain acyl-CoA + Long-chain alcohol <=> CoA + Wax ester (R13459, EC 2.3.1.75). Catalysed by wax synthase / diacylglycerol O-acyltransferase: C1M55_05890, C1M55_06290, C1M55_08250, C1M55_11065, C1M55_14335.
  (R,R)-Butane-2,3-diol <=> (R)-Acetoin. (R,R)-Butane-2,3-diol + NAD+ <=> (R)-Acetoin + NADH + H+ (R02946, EC 1.1.1.4). Catalysed by (R,R)-butanediol dehydrogenase / meso-butanediol dehydrogenase / diacetyl reductase: C1M55_19945, C1M55_23380; meso-butanediol dehydrogenase / (S,S)-butanediol dehydrogenase / diacetyl reductase: C1M55_03670, C1M55_25610.
  Prunasin <=> Amygdalin. Prunasin + D-Glucose <=> Amygdalin + H2O (R02985, EC 3.2.1.21). Catalysed by beta-glucosidase: C1M55_18785; beta-glucosidase: C1M55_14415, C1M55_17010.
  (S)-3-Hydroxybutanoyl-CoA <=> Crotonoyl-CoA. (S)-3-Hydroxybutanoyl-CoA <=> Crotonoyl-CoA + H2O (R03026, EC 4.2.1.150, 4.2.1.17). Catalysed by enoyl-CoA hydratase: C1M55_12340, C1M55_19610; short-chain-enoyl-CoA hydratase: C1M55_20290; 3-hydroxyacyl-CoA dehydrogenase / enoyl-CoA hydratase / 3-hydroxybutyryl-CoA epimerase: C1M55_02160.
  (S)-2-Methylbutanoyl-CoA <=> 2-Methylbut-2-enoyl-CoA. (S)-2-Methylbutanoyl-CoA + Acceptor <=> 2-Methylbut-2-enoyl-CoA + Reduced acceptor (R03172, EC 1.3.8.5, 1.3.8.7). Catalysed by acyl-CoA dehydrogenase: C1M55_01070, C1M55_02345, C1M55_05915, C1M55_08875, C1M55_11400, C1M55_13255, C1M55_18980, C1M55_21670, C1M55_23440, C1M55_24945, C1M55_25400, C1M55_26425, C1M55_27670; short-chain 2-methylacyl-CoA dehydrogenase: C1M55_09270.
  Links (S)-2-Methylbutanoyl-CoA and CoA. (S)-2-Methylbutanoyl-CoA + Enzyme N6-(dihydrolipoyl)lysine <=> CoA + [Dihydrolipoyllysine-residue (2-methylpropanoyl)transferase] S-(2-methylbutanoyl)dihydrolipoyllysine (R03174, EC 2.3.1.168). Catalysed by 2-oxoisovalerate dehydrogenase E2 component (dihydrolipoyl transacylase): C1M55_19780, C1M55_30490.
  (S,S)-Butane-2,3-diol <=> (S)-Acetoin. (S,S)-Butane-2,3-diol + NAD+ <=> (S)-Acetoin + NADH + H+ (R03707, EC 1.1.1.76). Catalysed by meso-butanediol dehydrogenase / (S,S)-butanediol dehydrogenase / diacetyl reductase: C1M55_03670, C1M55_25610; meso-butanediol dehydrogenase / (S,S)-butanediol dehydrogenase / diacetyl reductase: C1M55_04090.
  5-Phosphoribosylamine <=> 5'-Phosphoribosylglycinamide. ATP + 5-Phosphoribosylamine + Glycine <=> ADP + Orthophosphate + 5'-Phosphoribosylglycinamide (R04144, EC 6.3.4.13). Catalysed by phosphoribosylamine---glycine ligase: C1M55_05015.
  5'-Phosphoribosylglycinamide <=> 5'-Phosphoribosyl-N-formylglycinamide. 10-Formyltetrahydrofolate + 5'-Phosphoribosylglycinamide <=> Tetrahydrofolate + 5'-Phosphoribosyl-N-formylglycinamide (R04325, EC 2.1.2.2). Catalysed by phosphoribosylglycinamide formyltransferase 1: C1M55_22285.
  5'-Phosphoribosyl-N-formylglycinamide <=> 2-(Formamido)-N1-(5'-phosphoribosyl)acetamidine. ATP + 5'-Phosphoribosyl-N-formylglycinamide + L-Glutamine + H2O <=> ADP + Orthophosphate + 2-(Formamido)-N1-(5'-phosphoribosyl)acetamidine + L-Glutamate (R04463, EC 6.3.5.3). Catalysed by phosphoribosylformylglycinamidine synthase subunit PurS: C1M55_05185; phosphoribosylformylglycinamidine synthase subunit PurQ / glutaminase: C1M55_05190; phosphoribosylformylglycinamidine synthase subunit PurL: C1M55_24620.
  2-(Formamido)-N1-(5'-phosphoribosyl)acetamidine <=> Aminoimidazole ribotide. ATP + 2-(Formamido)-N1-(5'-phosphoribosyl)acetamidine <=> ADP + Orthophosphate + Aminoimidazole ribotide (R04208, EC 6.3.3.1). Catalysed by phosphoribosylformylglycinamidine cyclo-ligase: C1M55_24580.
  Aminoimidazole ribotide <=> 5-Carboxyamino-1-(5-phospho-D-ribosyl)imidazole. ATP + Aminoimidazole ribotide + HCO3- <=> ADP + Orthophosphate + 5-Carboxyamino-1-(5-phospho-D-ribosyl)imidazole (R07404, EC 6.3.4.18). Catalysed by 5-(carboxyamino)imidazole ribonucleotide synthase: C1M55_10875.
  5-Carboxyamino-1-(5-phospho-D-ribosyl)imidazole <=> 1-(5-Phospho-D-ribosyl)-5-amino-4-imidazolecarboxylate (R07405, EC 5.4.99.18). Catalysed by 5-(carboxyamino)imidazole ribonucleotide mutase: purE (C1M55_10880).
  1-(5-Phospho-D-ribosyl)-5-amino-4-imidazolecarboxylate <=> 1-(5'-Phosphoribosyl)-5-amino-4-(N-succinocarboxamide)-imidazole. ATP + 1-(5-Phospho-D-ribosyl)-5-amino-4-imidazolecarboxylate + L-Aspartate <=> ADP + Orthophosphate + 1-(5'-Phosphoribosyl)-5-amino-4-(N-succinocarboxamide)-imidazole (R04591, EC 6.3.2.6). Catalysed by phosphoribosylaminoimidazole-succinocarboxamide synthase: C1M55_05120.
  1-(5'-Phosphoribosyl)-5-amino-4-(N-succinocarboxamide)-imidazole <=> 1-(5'-Phosphoribosyl)-5-amino-4-imidazolecarboxamide. 1-(5'-Phosphoribosyl)-5-amino-4-(N-succinocarboxamide)-imidazole <=> Fumarate + 1-(5'-Phosphoribosyl)-5-amino-4-imidazolecarboxamide (R04559, EC 4.3.2.2). Catalysed by adenylosuccinate lyase: C1M55_05075.
  1-(5'-Phosphoribosyl)-5-amino-4-imidazolecarboxamide <=> 1-(5'-Phosphoribosyl)-5-formamido-4-imidazolecarboxamide. 10-Formyltetrahydrofolate + 1-(5'-Phosphoribosyl)-5-amino-4-imidazolecarboxamide <=> Tetrahydrofolate + 1-(5'-Phosphoribosyl)-5-formamido-4-imidazolecarboxamide (R04560, EC 2.1.2.3). Catalysed by phosphoribosylaminoimidazolecarboxamide formyltransferase / IMP cyclohydrolase: purH.
  5'-Phosphoribosylglycinamide <=> 5'-Phosphoribosyl-N-formylglycinamide. Formate + ATP + 5'-Phosphoribosylglycinamide <=> ADP + Orthophosphate + 5'-Phosphoribosyl-N-formylglycinamide (R06974, EC 6.3.1.21). Catalysed by phosphoribosylglycinamide formyltransferase 2: C1M55_07295.
  (2S,3S)-3-Hydroxy-2-methylbutanoyl-CoA <=> 2-Methylacetoacetyl-CoA. (2S,3S)-3-Hydroxy-2-methylbutanoyl-CoA + NAD+ <=> 2-Methylacetoacetyl-CoA + NADH + H+ (R04203, EC 1.1.1.35). Catalysed by 3-hydroxyacyl-CoA dehydrogenase: C1M55_28915; 3-hydroxyacyl-CoA dehydrogenase / enoyl-CoA hydratase / 3-hydroxybutyryl-CoA epimerase: C1M55_02160.
  (2S,3S)-3-Hydroxy-2-methylbutanoyl-CoA <=> 2-Methylbut-2-enoyl-CoA. (2S,3S)-3-Hydroxy-2-methylbutanoyl-CoA <=> 2-Methylbut-2-enoyl-CoA + H2O (R04204, EC 4.2.1.17). Catalysed by enoyl-CoA hydratase: C1M55_12340, C1M55_19610; 3-hydroxyacyl-CoA dehydrogenase / enoyl-CoA hydratase / 3-hydroxybutyryl-CoA epimerase: C1M55_02160.
  2-Octaprenyl-6-methoxy-1,4-benzoquinone <=> 2-Octaprenyl-3-methyl-6-methoxy-1,4-benzoquinone. 2-Octaprenyl-6-methoxy-1,4-benzoquinone + S-Adenosyl-L-methionine <=> 2-Octaprenyl-3-methyl-6-methoxy-1,4-benzoquinone + S-Adenosyl-L-homocysteine (R04990). Catalysed by demethylmenaquinone methyltransferase / 2-methoxy-6-polyprenyl-1,4-benzoquinol methylase: C1M55_08625.
  meso-2,3-Butanediol <=> (S)-Acetoin. meso-2,3-Butanediol + NAD+ <=> (S)-Acetoin + NADH + H+ (R10504, EC 1.1.1.-). Catalysed by (R,R)-butanediol dehydrogenase / meso-butanediol dehydrogenase / diacetyl reductase: C1M55_19945, C1M55_23380.
  meso-2,3-Butanediol <=> (R)-Acetoin. meso-2,3-Butanediol + NAD+ <=> (R)-Acetoin + NADH + H+ (R10505, EC 1.1.1.-). Catalysed by meso-butanediol dehydrogenase / (S,S)-butanediol dehydrogenase / diacetyl reductase: C1M55_03670, C1M55_25610; meso-butanediol dehydrogenase / (S,S)-butanediol dehydrogenase / diacetyl reductase: C1M55_04090.
  Very-long-chain acyl-CoA <=> Very-long-chain alpha-carboxyacyl-CoA. ATP + Very-long-chain acyl-CoA + HCO3- <=> ADP + Orthophosphate + Very-long-chain alpha-carboxyacyl-CoA (R13256, EC 6.4.1.-). Catalysed by acetyl-CoA/propionyl-CoA/long-chain acyl-CoA carboxylase, biotin carboxylase, biotin carboxyl carrier protein: C1M55_06175, C1M55_10790; long-chain acyl-CoA carboxylase carboxyl transferase subunit: C1M55_01140; propionyl-CoA/long-chain acyl-CoA carboxylase carboxyl transferase subunit: C1M55_10840.
  Bilirubin <=> Biliverdin. Bilirubin + Oxidised coenzyme F420-(gamma-Glu)n <=> Biliverdin + Reduced coenzyme F420-(gamma-Glu)n (R12481, EC 1.3.98.-). Catalysed by F420H(2)-dependent biliverdin reductase: C1M55_15760.
  Links Very-long-chain (3R)-3-hydroxyacyl-[acyl-carrier protein] and Very-long-chain 3-oxoacyl-[acyl-carrier protein]. Very-long-chain (3R)-3-hydroxyacyl-[acyl-carrier protein] + NADP+ <=> Very-long-chain 3-oxoacyl-[acyl-carrier protein] + NADPH + H+ (R13263, EC 1.1.1.-). Catalysed by meromycolic acid 3-oxoacyl-[acyl-carrier protein] reductase: C1M55_15330.
  Links Very-long-chain acyl-[acyl-carrier protein] and Very-long-chain trans-2-enoyl-[acyl-carrier protein]. Very-long-chain acyl-[acyl-carrier protein] + NAD+ <=> Very-long-chain trans-2-enoyl-[acyl-carrier protein] + NADH + H+ (R13265, EC 1.3.1.118). Catalysed by meromycolic acid enoyl-[acyl-carrier protein] reductase: C1M55_15335.
  Meromycolic acid <=> Meromycoloyl-[acp Pks13]. ATP + Meromycolic acid + Acyl-carrier protein <=> AMP + Diphosphate + Meromycoloyl-[acp Pks13] (R13274, EC 6.2.1.-). Catalysed by fatty acyl-AMP ligase FadD32: C1M55_01130.
  Trehalose mycolic-beta-ketoester <=> Trehalose monomycolate. Trehalose monomycolate + NADP+ <=> Trehalose mycolic-beta-ketoester + NADPH + H+ (R13276). Catalysed by mycolic acid reductase: C1M55_19110.
  Trehalose monomycolate <=> Trehalose dimycolate + alpha,alpha-Trehalose. 2 Trehalose monomycolate <=> alpha,alpha-Trehalose + Trehalose dimycolate (R13277, EC 2.3.1.122). Catalysed by diacylglycerol O-acyltransferase / trehalose O-mycolyltransferase / mycolyltransferase Ag85: C1M55_01105, C1M55_07440, C1M55_07775, C1M55_07780, C1M55_09320, C1M55_15270, C1M55_17895, C1M55_20765, C1M55_20770, C1M55_27325.
  UDP-glucose <=> D-Glucose 1-phosphate. UTP + D-Glucose 1-phosphate <=> Diphosphate + UDP-glucose (R00289, EC 2.7.7.9). Catalysed by UTP--glucose-1-phosphate uridylyltransferase: C1M55_06585, C1M55_22115.
  UDP-glucose <=> Amylose. UDP-glucose + Amylose <=> UDP + Amylose (R00292, EC 2.4.1.11). Catalysed by glycogen synthase: C1M55_12370.
  D-Fructose <=> D-Fructose 6-phosphate. ATP + D-Fructose <=> ADP + D-Fructose 6-phosphate (R00760, EC 2.7.1.4). Catalysed by fructokinase: C1M55_18150.
  Sucrose <=> D-Fructose. Sucrose + H2O <=> D-Fructose + D-Glucose (R00801, EC 3.2.1.20). Catalysed by alpha-glucosidase: C1M55_18885.
  UDP-glucose <=> alpha,alpha'-Trehalose 6-phosphate. UDP-glucose + alpha-D-Glucose 6-phosphate <=> UDP + alpha,alpha'-Trehalose 6-phosphate (R02737, EC 2.4.1.15). Catalysed by trehalose 6-phosphate synthase: C1M55_04810, C1M55_06485.
  alpha,alpha'-Trehalose 6-phosphate <=> alpha,alpha-Trehalose. alpha,alpha'-Trehalose 6-phosphate + H2O <=> alpha,alpha-Trehalose + Orthophosphate (R02778, EC 3.1.3.12). Catalysed by trehalose 6-phosphate phosphatase: otsB (C1M55_14650).
  (S)-3-Methyl-2-oxopentanoic acid + Enzyme N6-(lipoyl)lysine <=> [Dihydrolipoyllysine-residue (2-methylpropanoyl)transferase] S-(2-methylbutanoyl)dihydrolipoyllysine + CO2 (R04225, EC 1.2.4.4). Catalysed by 2-oxoisovalerate dehydrogenase E1 component subunit alpha: pdhA (C1M55_19770), pdhA (C1M55_30500); 2-oxoisovalerate dehydrogenase E1 component subunit beta: C1M55_19775, C1M55_30495.
  Prephytoene diphosphate <=> all-trans-Phytoene + Diphosphate (R07270, EC 2.5.1.32). Catalysed by 15-cis-phytoene synthase: C1M55_17595.
  Enzyme N6-(dihydrolipoyl)lysine + NAD+ <=> Enzyme N6-(lipoyl)lysine + NADH + H+ (R07618, EC 1.8.1.4). Catalysed by dihydrolipoyl dehydrogenase: lpdA.
  Long-chain acyl-[acyl-carrier protein] + NAD+ <=> Long-chain trans-2-enoyl-[acyl-carrier protein] + NADH + H+ (R13261, EC 1.3.1.118). Catalysed by meromycolic acid enoyl-[acyl-carrier protein] reductase: C1M55_15335.

Other genes on the map:
  C1M55_07040: nitric oxide synthase oxygenase [K00491; EC 1.14.14.47]
  C1M55_04860: L-lysine 6-monooxygenase [K10531; EC 1.14.13.195, 1.14.13.196]
  C1M55_05605: ketoacyl-ACP synthase III [K11608; EC 2.3.1.301]
  C1M55_22240: hydrolase [K12251; EC 3.5.1.53]
  C1M55_01135: polyketide synthase [K12437]

Modules complete in this genome:
  Valine/isoleucine biosynthesis, pyruvate => valine / 2-oxobutanoate => isoleucine (M00019)
  Cysteine biosynthesis, serine => cysteine (M00021)
  Shikimate pathway, phosphoenolpyruvate + erythrose-4P => chorismate (M00022)
  Histidine biosynthesis, PRPP => histidine (M00026)
  Glyoxylate cycle (M00012)
  Threonine biosynthesis, aspartate => homoserine => threonine (M00018)
  Lycopene biosynthesis, geranylgeranyl-PP => lycopene (M00097)
  Leucine biosynthesis, 2-oxoisovalerate => 2-oxoisocaproate (M00432)
  Siroheme biosynthesis, glutamyl-tRNA => siroheme (M00846)
  dTDP-L-Rha biosynthesis, Glc-1P => dTDP-L-Rha (M00793)

Related pathways:
  Glycolysis / Gluconeogenesis; Citrate cycle (TCA cycle); Pentose phosphate pathway; Ascorbate and aldarate metabolism; Steroid biosynthesis; Ubiquinone and other terpenoid-quinone biosynthesis; Arginine biosynthesis; Purine metabolism; Alanine, aspartate and glutamate metabolism; Glycine, serine and threonine metabolism; Monobactam biosynthesis; Cysteine and methionine metabolism; Valine, leucine and isoleucine degradation; Valine, leucine and isoleucine biosynthesis; Lysine biosynthesis; Carbapenem biosynthesis; Histidine metabolism; Tryptophan metabolism; Phenylalanine, tyrosine and tryptophan biosynthesis; Novobiocin biosynthesis; Cyanoamino acid metabolism; Starch and sucrose metabolism; Streptomycin biosynthesis; Polyketide sugar unit biosynthesis; Acarbose and validamycin biosynthesis; Glycerophospholipid metabolism; alpha-Linolenic acid metabolism; Glyoxylate and dicarboxylate metabolism; Butanoate metabolism; Riboflavin metabolism; Pantothenate and CoA biosynthesis; Porphyrin metabolism; Terpenoid backbone biosynthesis; Carotenoid biosynthesis; Biosynthesis of various plant secondary metabolites; Biosynthesis of siderophore group nonribosomal peptides
